Model Exported from COBRA Toolbox (sysbiolux/ISB705MetabolicNetworkModeling): Reactions with no subsystem
Organism: Arabidopsis thaliana
1 reaction and 1 gene.

1. glycine decarboxylase, EC 2.1.2.10
   Glycine_m + NAD+ + Tetrahydrofolate ⇌ 5,10-Methylenetetrahydrofolate + CO2_m + H+_m + NADH + NH3_m  (unknownCompartment5)
   Genes: AT1G11860